Path2Models BMID000000141904: Polyketide sugar unit biosynthesis
Organism: Ketogulonicigenium vulgare (strain Y25)
4 reactions and 8 genes.
The model assigns no subsystems; reactions are grouped by the KEGG pathway of their KEGG reaction, so a group may be only a fragment of its pathway. Arrows are two-way because the pipeline did not curate directions.

1. dTDP-6-deoxy-L-talose:NADP+ 4-oxidoreductase (MNXR19172_i), EC 1.1.1.133, 1.1.1.134
   H(+) + dTDP-4-dehydro-6-deoxy-L-mannose(2-) + NADPH <-> NADP(+) + dTDP-6-deoxy-beta-L-mannose  (intracellular)
   Genes: EIO_0055 or MetaCyc_GHQW_55_MONOMER
   KEGG R02776, R02777

2. dTDP-4-dehydro-6-deoxy-D-glucose 3,5-epimerase (MNXR20325_i), EC 5.1.3.13
   dTDP-4-dehydro-6-deoxy-L-mannose(2-) <-> dTDP-4-dehydro-6-deoxy-alpha-D-glucose  (intracellular)
   Genes: EIO_2669 or MetaCyc_GHQW_2668_MONOMER
   KEGG R06514

3. dTDPglucose 4,6-hydro-lyase (MNXR5009_i), EC 4.2.1.46
   H2O + dTDP-4-dehydro-6-deoxy-alpha-D-glucose <-> dTDP-alpha-D-glucose  (intracellular)
   Genes: EIO_2670 or MetaCyc_GHQW_2669_MONOMER
   KEGG R06513

4. dTTP:alpha-D-glucose-1-phosphate thymidylyltransferase (MNXR31449_i), EC 2.7.7.24, 2.7.7.33
   H(+) + diphosphate(3-) + dTDP-alpha-D-glucose <-> H(+) + dTTP(3-) + alpha-D-glucose 1-phosphate(2-)  (intracellular)
   Genes: EIO_0054 or MetaCyc_GHQW_54_MONOMER
   KEGG R02328